1897012.0 (lanl/friendlyNets): Reactions with no subsystem
Organism: Oscillibacter sp. CAG:241_62_21
174 reactions and 135 genes.

1. FACOAL160(ISO), EC 6.2.1.3
   CoA + fa6 + ATP => PPi + AMP + fa6coa  (cytosol)
   Genes: OLA50254.1

2. isohexadecanoyl-1-acylglycerol-3-phosphate O-acyltransferase, EC 2.3.1.51
   1-isohexadecanoyl-sn-glycerol 3-phosphate + fa6coa => CoA + H+ + 1,2-diisohexadecanoyl-sn-glycerol 3-phosphate  (cytosol)
   Genes: OLA51117.1

3. isohexadecanoyl-phosphatidate cytidylyltransferase, EC 2.7.7.41
   CTP + 1,2-diisohexadecanoyl-sn-glycerol 3-phosphate => PPi + H+ + CDP-1,2-diisohexadecanoylglycerol  (cytosol)
   Genes: OLA50460.1

4. isohexadecanoyl-CDPdiacylglycerol-serine O-phosphatidyltransferase, EC 2.7.8.8
   L-Serine + CDP-1,2-diisohexadecanoylglycerol => Diisohexadecanoylphosphatidylserine + CMP + 2 H+  (cytosol)
   Genes: OLA49648.1

5. isohexadecanoyl-CDPdiacylglycerol:sn-glycerol-3-phosphate 3-phosphatidyltransferase, EC 2.7.8.5
   Glycerol-3-phosphate + CDP-1,2-diisohexadecanoylglycerol <=> Diisohexadecanoylphosphatidylglycerophosphate + CMP  (cytosol)
   Genes: OLA48879.1

6. DNA replication
   => DNA replication  (cytosol)
   Genes: (OLA49270.1 and OLA51374.1 and (OLA50465.1 or OLA52086.1) and OLA52107.1 and OLA51125.1 and OLA51369.1 and OLA51060.1 and OLA51729.1 and OLA51368.1 and OLA51126.1 and OLA51373.1 and OLA51961.1 and OLA51585.1) or OLA50505.1

7. biomass
   0.00719528 Siroheme + 0.00719528 Mn2+ + 0.0544956 L-Tryptophan + 0.00309563 glycerol teichoic acid (n=45), linked, unsubstituted + 0.0251172 Phosphatidylglycerol dioctadecanoyl + 0.00309563 Stearoyllipoteichoic acid (n=24), linked, unsubstituted + 0.00719528 Sulfate + 0.00309563 Stearoyllipoteichoic acid (n=24), linked, glucose substituted + 0.0251172 phosphatidylethanolamine dioctadecanoyl + 0.00719528 Heme + 0.0251172 Stearoylcardiolipin (B. subtilis) + 0.00309563 Stearoyllipoteichoic acid (n=24), linked, N-acetyl-D-glucosamine + 0.00309563 glycerol teichoic acid (n=45), linked, D-ala substituted + 0.00309563 tcam + 0.00719528 Ca2+ + 0.00719528 GSH + 0.307716 L-Valine + 0.00309563 Stearoyllipoteichoic acid (n=24), linked, D-alanine substituted + 0.00719528 Cl- + 0.270429 L-Isoleucine + 0.00719528 5-Methyltetrahydrofolate + 0.00309563 glycerol teichoic acid (n=45), linked, glucose substituted + 0.00719528 Co2+ + 0.00719528 2-Demethylmenaquinone 8 + 0.0116907 dGTP + 0.00719528 S-Adenosyl-L-methionine + 0.409331 Glycine + 0.176189 L-Phenylalanine + RNA transcription + Protein biosynthesis + 0.161028 L-Proline + 0.00719528 Calomide + 0.00719528 Tetrahydrofolate + 0.00719528 FAD + 0.0151845 TTP + 0.0424026 GTP + 0.11104 L-Tyrosine + 0.186842 L-Threonine + 0.267561 L-Alanine + 0.0261242 CTP + 0.261005 L-Glutamine + 41.2914 ATP + 0.00719528 NADP + 0.056954 L-Cysteine + 0.00719528 Fe2+ + 0.00719528 BIOT + 0.193398 L-Arginine + 0.00719528 Putrescine + 0.34746 L-Leucine + 0.00719528 UDP-N-acetylglucosamine + 0.00719528 CoA + 0.00719528 ACP + 0.00719528 Spermidine + 0.148326 L-Aspartate + 0.00719528 TPP + 0.00719528 Mg + 0.00309563 Bactoprenyl diphosphate + 0.00719528 NAD + DNA replication + 0.261005 L-Glutamate + 0.00309563 Peptidoglycan polymer (n subunits) + 0.0151845 dATP + 0.00719528 FMN + 0.00719528 K+ + 0.216753 L-Serine + 0.00719528 Zn2+ + 0.00719528 Menaquinone 8 + 0.148326 L-Asparagine + 41.257 H+ + 0.0819482 L-Histidine + 0.113498 L-Methionine + 0.0116907 dCTP + 0.00719528 Riboflavin + 0.0282247 UTP + 0.00719528 fe3 + 0.323695 L-Lysine + 0.00719528 10-Formyltetrahydrofolate + 0.00719528 Ubiquinone-8 + 0.00719528 Cu2+ + 0.00719528 Pyridoxal phosphate => 0.00719528 Cobinamide + 0.00719528 apo-ACP + Biomass + 41.2498 Phosphate + 0.00719528 Dimethylbenzimidazole + 41.257 ADP + 0.0123825 Peptidoglycan polymer (n-1 subunits) + 45.354 H2O + 0.184897 PPi  (cytosol)

8. Peptidoglycan subunit synthesis
   Peptidoglycan polymer (n-1 subunits) + Undecaprenyl-diphospho-N-acetylmuramoyl--N-acetylglucosamine-L-ala-D-glu-meso-2-6-diaminopimeloyl-D-ala-D-ala <=> Bactoprenyl diphosphate + Peptidoglycan polymer (n subunits)  (cytosol)
   Genes: OLA49385.1

9. Teichoic acid (glucose substituted) export, EC 3.6.3.40
   Prenol-45n teichoic acid-glucose substituted + Peptidoglycan polymer (n-1 subunits) => H+ + Undecaprenylphosphate + glycerol teichoic acid (n=45), linked, glucose substituted  (cytosol)

10. Teichoic acid (unsubstituted) export, EC 3.6.3.40
   Prenol-45n teichoic acid + Peptidoglycan polymer (n-1 subunits) => H+ + Undecaprenylphosphate + glycerol teichoic acid (n=45), linked, unsubstituted  (cytosol)

11. Teichoic acid (D-alanine substituted) export, EC 3.6.3.40
   Prenol-45n teichoic acid-alanine substituted + Peptidoglycan polymer (n-1 subunits) => H+ + Undecaprenylphosphate + glycerol teichoic acid (n=45), linked, D-ala substituted  (cytosol)

12. aminopeptidase, EC 3.4.13.18
   H2O + gly-asp-L <=> Glycine + L-Aspartate  (cytosol)
   Genes: OLA50310.1 or OLA49078.1

13. Gly-Phe aminopeptidase, EC 3.4.11.2
   Gly-Phe + H2O <=> L-Phenylalanine + Glycine  (cytosol)
   Genes: OLA50310.1 or OLA49078.1

14. aminopeptidase, EC 3.4.13.18
   L-alanylglycine + H2O <=> L-Alanine + Glycine  (cytosol)
   Genes: OLA50310.1 or OLA49078.1

15. Gly-Try aminopeptidase, EC 3.4.11.2
   Gly-Tyr + H2O <=> L-Tyrosine + Glycine  (cytosol)
   Genes: OLA50310.1 or OLA49078.1

16. aminopeptidase, EC 3.4.13.18
   Gly-Gln + H2O <=> Glycine + L-Glutamine  (cytosol)
   Genes: OLA50310.1 or OLA49078.1

17. Gly-Cys aminopeptidase, EC 3.4.11.2
   Gly-Cys + H2O <=> Glycine + L-Cysteine  (cytosol)
   Genes: OLA50310.1 or OLA49078.1

18. methionyl aminopeptidase
   gly-glu-L + H2O <=> L-Glutamate + Glycine  (cytosol)
   Genes: OLA50310.1 or OLA49078.1

19. 10-Formyltetrahydrofolate:L-glutamate ligase (ADP-forming), EC 6.3.2.12, 6.3.2.17
   L-Glutamate + 10-Formyltetrahydrofolate + ATP => 10-Formyl-THF-L-glutamate + ADP + Phosphate + H+  (cytosol)
   Genes: OLA50532.1 and OLA50532.1

20. methionyl aminopeptidase
   ala-L-glu-L + H2O <=> L-Glutamate + L-Alanine  (cytosol)
   Genes: OLA50310.1 or OLA49078.1

21. methionyl aminopeptidase
   ala-L-Thr-L + H2O <=> L-Threonine + L-Alanine  (cytosol)
   Genes: OLA50310.1 or OLA49078.1

22. aminopeptidase, EC 3.4.13.18
   Ala-Gln + H2O <=> L-Alanine + L-Glutamine  (cytosol)
   Genes: OLA50310.1 or OLA49078.1

23. aminopeptidase, EC 3.4.13.18
   ala-L-asp-L + H2O <=> L-Alanine + L-Aspartate  (cytosol)
   Genes: OLA50310.1 or OLA49078.1

24. aminopeptidase, EC 3.4.13.18
   Ala-His + H2O <=> L-Alanine + L-Histidine  (cytosol)
   Genes: OLA50310.1 or OLA49078.1

25. methionyl aminopeptidase
   met-L-ala-L + H2O + H+ <=> L-Alanine + L-Methionine  (cytosol)
   Genes: OLA50310.1 or OLA49078.1

26. UDP-N-acetylmuramate-alanine ligase
   ATP + L-Alanine + UDP-MurNAc => H2O + ADP + Phosphate + UDP-N-acetylmuramoyl-L-alanine  (cytosol)

27. aminopeptidase, EC 3.4.13.18
   Gly-Met + H2O <=> Glycine + L-Methionine  (cytosol)
   Genes: OLA50310.1 or OLA49078.1

28. Gly-Leu aminopeptidase, EC 3.4.11.2
   Gly-Leu + H2O <=> Glycine + L-Leucine  (cytosol)
   Genes: OLA50310.1 or OLA49078.1

29. methionyl aminopeptidase
   gly-asn-L + H2O <=> L-Asparagine + Glycine  (cytosol)
   Genes: OLA50310.1 or OLA49078.1

30. anteisopentadecanoyl-UDP-glucosyltransferase (monoglucosyl)
   1,2-Dianteisopentadecanoyl-sn-glycerol + UDP-glucose <=> UDP + Monoglucosyl-1,2 dianteisopentadecanoylglycerol  (cytosol)
   Genes: OLA51557.1

31. anteisopentadecanoyl-UDP-glucosyltransferase (diglucosyl)
   UDP-glucose + Monoglucosyl-1,2 dianteisopentadecanoylglycerol <=> Diglucosyl-1,2 dianteisopentadecanoylglycerol + UDP  (cytosol)
   Genes: OLA51557.1

32. 1-tetradecanoyl-sn-glycerol 3-phosphate O-acyltransferase (n-C14:0), EC 2.3.1.51
   Myristoyl-ACP + 1-tetradecanoyl-sn-glycerol 3-phosphate + H+ => ACP + 1,2-ditetradecanoyl-sn-glycerol 3-phosphate  (cytosol)
   Genes: OLA51117.1

33. acyl-[acyl-carrier-protein] synthetase  (n-C16:1), EC 6.2.1.20
   hexadecenoate + ATP + ACP => Hexadecenoyl-ACP + PPi + AMP + 2 H+  (cytosol)
   Genes: OLA49322.1

34. 1-hexadec-7-enoyl-sn-glycerol 3-phosphate O-acyltransferase (n-C16:1), EC 2.3.1.51
   1-hexadec-9-enoyl-sn-glycerol 3-phosphate + H+ + Hexadecenoyl-ACP => ACP + 1,2-dihexadec-9-enoyl-sn-glycerol 3-phosphate  (cytosol)
   Genes: OLA51117.1

35. laurate-[acyl-carrier-protein] ligase, EC 6.2.1.20
   ddca + ATP + ACP => PPi + AMP + H+ + Dodecanoyl-ACP  (cytosol)
   Genes: OLA49322.1

36. 1-tetradecanoyl-sn-glycerol 3-phosphate O-acyltransferase (n-C12:0), EC 2.3.1.51
   Dodecanoyl-ACP + 1-dodecanoyl-sn-glycerol 3-phosphate + H+ => 1,2-didodecanoyl-sn-glycerol 3-phosphate + ACP  (cytosol)
   Genes: OLA51117.1

37. acyl-[acyl-carrier-protein] synthetase  (n-C14:1), EC 6.2.1.20
   tetradecenoate + ATP + ACP => PPi + AMP + 2 H+ + Tetradecenoyl-ACP  (cytosol)
   Genes: OLA49322.1

38. 1-tetradec-7-enoyl-sn-glycerol 3-phosphate O-acyltransferase (n-C14:1), EC 2.3.1.51
   Tetradecenoyl-ACP + 1-tetradec-7-enoyl-sn-glycerol 3-phosphate + H+ => ACP + 1,2-ditetradec-7-enoyl-sn-glycerol 3-phosphate  (cytosol)
   Genes: OLA51117.1

39. CDP-diacylglycerol synthetase (n-C14:1), EC 2.7.7.41
   1,2-ditetradec-7-enoyl-sn-glycerol 3-phosphate + CTP => CDP-1,2-ditetradec-7-enoylglycerol + PPi + H+  (cytosol)
   Genes: OLA50460.1

40. Phosphatidylglycerol synthase (n-C14:1), EC 2.7.8.5
   Glycerol-3-phosphate + CDP-1,2-ditetradec-7-enoylglycerol <=> Phosphatidylglycerophosphate ditetradec-7-enoyl + CMP  (cytosol)
   Genes: OLA48879.1

41. Phosphatidylserine syntase (n-C14:1), EC 2.7.8.8
   L-Serine + CDP-1,2-ditetradec-7-enoylglycerol => phosphatidylserine ditetradec-7-enoyl + CMP + 2 H+  (cytosol)
   Genes: OLA49648.1

42. glycerol-3-phosphate acyltransferase (C14:1), EC 2.3.1.15
   2 H+ + Glycerol-3-phosphate + Tetradecenoyl-ACP => ACP + 1-tetradec-7-enoyl-sn-glycerol 3-phosphate  (cytosol)
   Genes: OLA49322.1

43. CDP-diacylglycerol synthetase (n-C12:0), EC 2.7.7.41
   CTP + 1,2-didodecanoyl-sn-glycerol 3-phosphate => CDP-1,2-didodecanoylglycerol + PPi + H+  (cytosol)
   Genes: OLA50460.1

44. Phosphatidylserine syntase (n-C12:0), EC 2.7.8.8
   L-Serine + CDP-1,2-didodecanoylglycerol => phosphatidylserine didodecanoyl + CMP + 2 H+  (cytosol)
   Genes: OLA49648.1

45. Phosphatidylglycerol synthase (n-C12:0), EC 2.7.8.5
   Glycerol-3-phosphate + CDP-1,2-didodecanoylglycerol <=> Phosphatidylglycerophosphate didodecanoyl + CMP  (cytosol)
   Genes: OLA48879.1

46. glycerol-3-phosphate acyltransferase (C12:0), EC 2.3.1.15
   Glycerol-3-phosphate + Dodecanoyl-ACP => ACP + 1-dodecanoyl-sn-glycerol 3-phosphate  (cytosol)
   Genes: OLA49322.1

47. CDP-diacylglycerol synthetase (n-C16:1), EC 2.7.7.41
   1,2-dihexadec-9-enoyl-sn-glycerol 3-phosphate + CTP => PPi + H+ + CDP-1,2-dihexadec-9-enoylglycerol  (cytosol)
   Genes: OLA50460.1

48. Phosphatidylserine syntase (n-C16:1), EC 2.7.8.8
   CDP-1,2-dihexadec-9-enoylglycerol + L-Serine => phosphatidylserine dihexadec-9-enoyl + CMP + 2 H+  (cytosol)
   Genes: OLA49648.1

49. Phosphatidylglycerol synthase (n-C16:1), EC 2.7.8.5
   Glycerol-3-phosphate + CDP-1,2-dihexadec-9-enoylglycerol <=> Phosphatidylglycerophosphate dihexadec-9-enoyl + CMP  (cytosol)
   Genes: OLA48879.1

50. CDP-diacylglycerol synthetase (n-C14:0), EC 2.7.7.41
   CTP + 1,2-ditetradecanoyl-sn-glycerol 3-phosphate => PPi + H+ + CDP-1,2-ditetradecanoylglycerol  (cytosol)
   Genes: OLA50460.1

51. Phosphatidylserine syntase (n-C14:0), EC 2.7.8.8
   CDP-1,2-ditetradecanoylglycerol + L-Serine => phosphatidylserine ditetradecanoyl + CMP + 2 H+  (cytosol)
   Genes: OLA49648.1

52. Phosphatidylglycerol synthase (n-C14:0), EC 2.7.8.5
   Glycerol-3-phosphate + CDP-1,2-ditetradecanoylglycerol <=> Phosphatidylglycerophosphate ditetradecanoyl + CMP  (cytosol)
   Genes: OLA48879.1

53. Lactose galactohydrolase, EC 3.2.1.108, 3.2.1.23
   LACT + H2O <=> D-Glucose + Galactose  (cytosol)
   Genes: OLA50111.1

54. Amylomaltase (maltohexaose), EC 2.4.1.25
   Maltose + Maltohexaose <=> Maltoheptaose + D-Glucose  (cytosol)
   Genes: OLA49307.1

55. Glycerophosphodiester phosphodiesterase (Glycerophosphoglycerol), EC 3.1.4.46
   Glycerophosphoglycerol + H2O => Glycerol + H+ + Glycerol-3-phosphate  (cytosol)
   Genes: OLA51948.1

56. isopentadecanoyl-CDPdiacylglycerol:sn-glycerol-3-phosphate 3-phosphatidyltransferase, EC 2.7.8.5
   Glycerol-3-phosphate + CDP-1,2-diisopentadecanoylglycerol <=> Diisopentadecanoylphosphatidylglycerophosphate + CMP  (cytosol)
   Genes: OLA48879.1

57. anteisopentadecanoyl-CDPdiacylglycerol:sn-glycerol-3-phosphate 3-phosphatidyltransferase, EC 2.7.8.5
   Glycerol-3-phosphate + CDP-1,2-dianteisopentadecanoylglycerol <=> Dianteisopentadecanoylphosphatidylglycerophosphate + CMP  (cytosol)
   Genes: OLA48879.1

58. Phosphatidylglycerol synthase (n-C16:0), EC 2.7.8.5
   CDP-1,2-dihexadecanoylglycerol + Glycerol-3-phosphate <=> Phosphatidylglycerophosphate dihexadecanoyl + CMP  (cytosol)
   Genes: OLA48879.1

59. Phosphatidylglycerol synthase (n-C18:1), EC 2.7.8.5
   CDP-1,2-dioctadec-11-enoylglycerol + Glycerol-3-phosphate <=> Phosphatidylglycerophosphate dioctadec-11-enoyl + CMP  (cytosol)
   Genes: OLA48879.1

60. Phosphatidylglycerol synthase (n-C18:0), EC 2.7.8.5
   Glycerol-3-phosphate + CDP-1,2-dioctadecanoylglycerol <=> Phosphatidylglycerophosphate dioctadecanoyl + CMP  (cytosol)
   Genes: OLA48879.1

61. phosphatidylglycerol phosphate phosphatase (n-C18:0), EC 3.1.3.27
   H2O + Phosphatidylglycerophosphate dioctadecanoyl => Phosphate + H+ + Phosphatidylglycerol dioctadecanoyl  (cytosol)

62. stearoyl-cardiolipin synthase
   2 Phosphatidylglycerol dioctadecanoyl => Glycerol + Stearoylcardiolipin (B. subtilis)  (cytosol)

63. Glycerophosphodiester phosphodiesterase (Glycerophosphoserine), EC 3.1.4.46
   Glycerophosphoserine + H2O <=> L-Serine + H+ + Glycerol-3-phosphate  (cytosol)
   Genes: OLA51948.1

64. isotetradecanoyl-CDPdiacylglycerol-serine O-phosphatidyltransferase, EC 2.7.8.8
   CDP-1,2-diisotetradecanoylglycerol + L-Serine => Diisotetradecanoylphosphatidylserine + CMP + 2 H+  (cytosol)
   Genes: OLA49648.1

65. anteisopentadecanoyl-CDPdiacylglycerol-serine O-phosphatidyltransferase, EC 2.7.8.8
   CDP-1,2-dianteisopentadecanoylglycerol + L-Serine => Dianteisopentadecanoylphosphatidylserine + CMP + 2 H+  (cytosol)
   Genes: OLA49648.1

66. anteisoheptadecanoyl-CDPdiacylglycerol-serine O-phosphatidyltransferase, EC 2.7.8.8
   CDP-1,2-dianteisoheptadecanoylglycerol + L-Serine => Dianteisoheptadecanoylphosphatidylserine + CMP + 2 H+  (cytosol)
   Genes: OLA49648.1

67. Phosphatidylserine syntase (n-C18:0), EC 2.7.8.8
   L-Serine + CDP-1,2-dioctadecanoylglycerol => phosphatidylserine dioctadecanoyl + CMP + 2 H+  (cytosol)
   Genes: OLA49648.1

68. Phosphatidylserine decarboxylase (n-C18:0), EC 4.1.1.65
   2 H+ + phosphatidylserine dioctadecanoyl => CO2 + phosphatidylethanolamine dioctadecanoyl  (cytosol)

69. isopentadecanoyl-CDPdiacylglycerol-serine O-phosphatidyltransferase, EC 2.7.8.8
   L-Serine + CDP-1,2-diisopentadecanoylglycerol => Diisopentadecanoylphosphatidylserine + CMP + 2 H+  (cytosol)
   Genes: OLA49648.1

70. isoheptadecanoyl-CDPdiacylglycerol-serine O-phosphatidyltransferase, EC 2.7.8.8
   CDP-1,2-diisoheptadecanoylglycerol + L-Serine => Diisoheptadecanoylphosphatidylserine + CMP + 2 H+  (cytosol)
   Genes: OLA49648.1

71. Phosphatidylserine syntase (n-C18:1), EC 2.7.8.8
   L-Serine + CDP-1,2-dioctadec-11-enoylglycerol => phosphatidylserine dioctadec-11-enoyl + CMP + 2 H+  (cytosol)
   Genes: OLA49648.1

72. Phosphatidylserine syntase (n-C16:0), EC 2.7.8.8
   L-Serine + CDP-1,2-dihexadecanoylglycerol => phosphatidylserine dihexadecanoyl + CMP + 2 H+  (cytosol)
   Genes: OLA49648.1

73. anteisoheptadecanoyl-CDPdiacylglycerol:sn-glycerol-3-phosphate 3-phosphatidyltransferase, EC 2.7.8.5
   Glycerol-3-phosphate + CDP-1,2-dianteisoheptadecanoylglycerol <=> Dianteisoheptadecanoylphosphatidylglycerophosphate + CMP  (cytosol)
   Genes: OLA48879.1

74. isoheptadecanoyl-CDPdiacylglycerol:sn-glycerol-3-phosphate 3-phosphatidyltransferase, EC 2.7.8.5
   Glycerol-3-phosphate + CDP-1,2-diisoheptadecanoylglycerol <=> Diisoheptadecanoylphosphatidylglycerophosphate + CMP  (cytosol)
   Genes: OLA48879.1

75. glycerol-3-phosphate acyltransferase (C16:0), EC 2.3.1.15
   2 H+ + Glycerol-3-phosphate + Palmitoyl-ACP => ACP + 1-hexadecanoyl-sn-glycerol 3-phosphate  (cytosol)
   Genes: OLA49322.1

76. 1-hexadecanoyl-sn-glycerol 3-phosphate O-acyltransferase (n-C16:0), EC 2.3.1.51
   Palmitoyl-ACP + 1-hexadecanoyl-sn-glycerol 3-phosphate + H+ => 1,2-dihexadecanoyl-sn-glycerol 3-phosphate + ACP  (cytosol)
   Genes: OLA51117.1

77. CDP-diacylglycerol synthetase (n-C16:0), EC 2.7.7.41
   CTP + 1,2-dihexadecanoyl-sn-glycerol 3-phosphate => PPi + H+ + CDP-1,2-dihexadecanoylglycerol  (cytosol)
   Genes: OLA50460.1

78. palmitoyl-1-acylglycerol-3-phosphate O-acyltransferase, EC 2.3.1.51
   Palmitoyl-CoA + 1-hexadecanoyl-sn-glycerol 3-phosphate => CoA + 1,2-dihexadecanoyl-sn-glycerol 3-phosphate  (cytosol)
   Genes: OLA51117.1

79. isotetradecanoyl-CDPdiacylglycerol:sn-glycerol-3-phosphate 3-phosphatidyltransferase, EC 2.7.8.5
   Glycerol-3-phosphate + CDP-1,2-diisotetradecanoylglycerol <=> Diisotetradecanoylphosphatidylglycerophosphate + CMP  (cytosol)
   Genes: OLA48879.1

80. anteisoheptadecanoyl-UDP-glucosyltransferase (monoglucosyl)
   1,2-Dianteisoheptadecanoyl-sn-glycerol + UDP-glucose <=> Monoglucosyl-1,2 dianteisoheptadecanoylglycerol + UDP  (cytosol)
   Genes: OLA51557.1

81. anteisoheptadecanoyl-UDP-glucosyltransferase (diglucosyl)
   UDP-glucose + Monoglucosyl-1,2 dianteisoheptadecanoylglycerol <=> Diglucosyl-1,2 dianteisoheptadecanoylglycerol + UDP  (cytosol)
   Genes: OLA51557.1

82. NAD kinase (dTTP), EC 2.7.1.23
   TTP + NAD => dTDP + NADP + H+  (cytosol)
   Genes: OLA51110.1

83. methionyl aminopeptidase
   gly-pro-L + H2O => L-Proline + Glycine  (cytosol)
   Genes: OLA50310.1 or OLA49078.1

84. FACOAL150(anteiso), EC 6.2.1.3
   fa4 + ATP + CoA => fa4coa + PPi + AMP  (cytosol)
   Genes: OLA50254.1

85. anteisopentadecanoyl-1-acylglycerol-3-phosphate O-acyltransferase, EC 2.3.1.51
   1-anteisopentadecanoyl-sn-glycerol 3-phosphate + fa4coa => CoA + H+ + 1,2-dianteisopentadecanoyl-sn-glycerol 3-phosphate  (cytosol)
   Genes: OLA51117.1

86. anteisopentadecanoyl-phosphatidate cytidylyltransferase, EC 2.7.7.41
   1,2-dianteisopentadecanoyl-sn-glycerol 3-phosphate + CTP => PPi + H+ + CDP-1,2-dianteisopentadecanoylglycerol  (cytosol)
   Genes: OLA50460.1

87. lactate oxidation, EC 1.1.2.3
   L-Lactate + Ubiquinone-8 => Ubiquinol-8 + Pyruvate  (cytosol)
   Genes: OLA50059.1 or OLA48776.1

88. UTP:pyruvate 2-O-phosphotransferase, EC 2.7.1.40
   UTP + Pyruvate => UDP + Phosphoenolpyruvate + H+  (cytosol)
   Genes: OLA50622.1 or OLA51082.1

89. pyruvate ferredoxin oxidoreductase, EC 1.2.7.1
   Reducedferredoxin + CO2 + Acetyl-CoA + H+ <=> Oxidizedferredoxin + CoA + Pyruvate  (cytosol)
   Genes: OLA49395.1

90. CTP:pyruvate 2-O-phosphotransferase, EC 2.7.1.40
   Pyruvate + CTP => Phosphoenolpyruvate + H+ + CDP  (cytosol)
   Genes: OLA50622.1 or OLA51082.1

91. pyruvate carboxylase
   H2O + ATP + CO2 + Pyruvate => ADP + Phosphate + Oxaloacetate + 2 H+  (cytosol)

92. citrate oxaloacetate-lyase (forming acetate from the pro-S carboxymethyl group of citrate), EC 4.1.3.6
   Citrate <=> Acetate + Oxaloacetate  (cytosol)
   Genes: OLA50665.1 or OLA50666.1 or OLA50667.1

93. 2-oxoglutarate synthase (rev), EC 1.2.7.3
   CO2 + H+ + Succinyl-CoA + Reducedferredoxin <=> CoA + 2-Oxoglutarate + Oxidizedferredoxin  (cytosol)
   Genes: OLA48770.1

94. 3-(indol-3-yl)pyruvate:ferredoxin oxidoreductase (decarboxylating,CoA-indole-acetylating), EC 1.2.7.8
   Indolepyruvate + CoA + Oxidizedferredoxin <=> S-2-(Indol-3-yl)acetyl-CoA + CO2 + Reducedferredoxin  (cytosol)
   Genes: OLA49472.1 or OLA49471.1

95. stearoyl-1-acylglycerol-3-phosphate O-acyltransferase, EC 2.3.1.51
   strcoa + 1-octadecanoyl-sn-glycerol 3-phosphate + H+ => 1,2-dioctadecanoyl-sn-glycerol 3-phosphate + CoA  (cytosol)
   Genes: OLA51117.1

96. CDP-diacylglycerol synthetase (n-C18:0), EC 2.7.7.41
   CTP + 1,2-dioctadecanoyl-sn-glycerol 3-phosphate => CDP-1,2-dioctadecanoylglycerol + PPi + H+  (cytosol)
   Genes: OLA50460.1

97. guanylate kinase (GMP:dATP)
   H+ + dATP + GMP <=> GDP + dADP  (cytosol)
   Genes: OLA51058.1

98. RNA transcription
   => RNA transcription  (cytosol)
   Genes: OLA50116.1 and OLA51389.1 and OLA49321.1 and OLA50504.1 and OLA49085.1 and OLA50116.1 and OLA49283.1

99. isotetradecanoyl-UDP-glucosyltransferase (monoglucosyl)
   1,2-Diisotetradecanoyl-sn-glycerol + UDP-glucose <=> Monoglucosyl-1,2 diisotetradecanoylglycerol + UDP  (cytosol)
   Genes: OLA51557.1

100. isotetradecanoyl-UDP-glucosyltransferase (diglucosyl)
   UDP-glucose + Monoglucosyl-1,2 diisotetradecanoylglycerol <=> Diglucosyl-1,2 diisotetradecanoylglycerol + UDP  (cytosol)
   Genes: OLA51557.1

101. murein D,D-carboxypeptidase (murein5p4p) (periplasm), EC 3.4.16.4
   two linked disacharide pentapeptide and tetrapeptide murein units (uncrosslinked, middle of chain) + H2O <=> D-Alanine + two linked disacharide tetrapeptide murein units (uncrosslinked, middle of chain)  (cytosol)
   Genes: OLA51122.1 or OLA51089.1 or OLA49050.1 or OLA51738.1

102. murein D,D-carboxypeptidase (murein5px4p) (periplasm), EC 3.4.16.4
   two disacharide linked murein units, pentapeptide crosslinked tetrapeptide (A2pm->D-ala) (middle of chain) + H2O <=> D-Alanine + two disacharide linked murein units, tetrapeptide corsslinked tetrapeptide (A2pm->D-ala) (middle of chain)  (cytosol)
   Genes: OLA51122.1 or OLA51089.1 or OLA49050.1 or OLA51738.1

103. D-alanine-poly(phosphoribitol) ligase, EC 6.1.1.13
   45 ATP + 45 D-Alanine + Prenol-45n teichoic acid => Prenol-45n teichoic acid-alanine substituted + 45 PPi + 45 AMP + 90 H+  (cytosol)

104. stearoyl-lipoteichoic acid synthesis (n=24), unlinked, D-alanine substituted
   24 ATP + 24 D-Alanine + Stearoyllipoteichoic acid (n=24), linked, unsubstituted => 24 PPi + 24 AMP + 48 H+ + Stearoyllipoteichoic acid (n=24), linked, D-alanine substituted  (cytosol)

105. murein D,D-endopeptidase (murein4px4p) (periplasm)
   two disacharide linked murein units, tetrapeptide corsslinked tetrapeptide (A2pm->D-ala) (middle of chain) + H2O <=> two linked disacharide tetrapeptide murein units (uncrosslinked, middle of chain)  (cytosol)
   Genes: OLA51122.1 or OLA51089.1 or OLA49050.1 or OLA51738.1

106. aminopeptidase, EC 3.4.13.18
   Ala-Leu + H2O => L-Leucine + L-Alanine  (cytosol)
   Genes: OLA50310.1 or OLA49078.1

107. FACOAL170(anteiso), EC 6.2.1.3
   fa12 + ATP + CoA => fa12coa + PPi + AMP  (cytosol)
   Genes: OLA50254.1

108. anteisoheptadecanoyl-1-acylglycerol-3-phosphate O-acyltransferase, EC 2.3.1.51
   1-anteisoheptadecanoyl-sn-glycerol 3-phosphate + fa12coa => 1,2-dianteisoheptadecanoyl-sn-glycerol 3-phosphate + CoA + H+  (cytosol)
   Genes: OLA51117.1

109. anteisoheptadecanoyl-phosphatidate cytidylyltransferase, EC 2.7.7.41
   CTP + 1,2-dianteisoheptadecanoyl-sn-glycerol 3-phosphate => PPi + H+ + CDP-1,2-dianteisoheptadecanoylglycerol  (cytosol)
   Genes: OLA50460.1

110. Protein biosynthesis
   => Protein biosynthesis  (cytosol)
   Genes: OLA50985.1 or OLA50039.1 or OLA50982.1 or (OLA51359.1 and OLA51330.1 and OLA50466.1 and OLA49657.1 and OLA50984.1 and OLA49059.1 and OLA52519.1 and OLA49074.1 and OLA49072.1 and OLA52129.1 and OLA49224.1 and OLA49069.1 and OLA49028.1 and OLA49082.1 and OLA50115.1 and OLA51360.1 and OLA49063.1 and OLA49027.1 and OLA49060.1 and OLA49055.1 and OLA50114.1 and OLA49056.1 and OLA51074.1 and OLA51107.1 and OLA49035.1 and OLA49066.1 and OLA51375.1 and OLA49226.1 and OLA49058.1 and OLA49068.1 and OLA50108.1 and OLA49075.1 and OLA51134.1 and OLA49057.1 and OLA49225.1 and OLA50979.1 and OLA51967.1 and OLA49062.1 and OLA51062.1 and OLA50613.1 and OLA49065.1 and OLA52096.1 and OLA50983.1 and OLA49071.1 and OLA49070.1 and OLA50464.1 and OLA49081.1 and OLA50041.1 and OLA48806.1 and OLA50656.1 and OLA49073.1 and OLA49086.1 and OLA49084.1 and OLA51774.1 and OLA51773.1 and OLA52100.1 and OLA50040.1 and OLA48807.1 and OLA49083.1 and OLA49061.1 and OLA51354.1 and OLA49064.1 and OLA52521.1 and OLA49067.1)

111. stearoyl-UDP-glucosyltransferase (monoglucosyl)
   1,2-Diacyl-sn-glycerol dioctadecanoyl + UDP-glucose <=> Monoglucosyl-1,2 distearoylglycerol + UDP  (cytosol)
   Genes: OLA51557.1

112. stearoyl-UDP-glucosyltransferase (diglucosyl)
   UDP-glucose + Monoglucosyl-1,2 distearoylglycerol <=> Diglucosyl-1,2 distearoylglycerol + UDP  (cytosol)
   Genes: OLA51557.1

113. stearoyl-lipoteichoic acid synthesis (n=24), linked, unsubstituted, EC 2.7.8.12
   24 CDPglycerol + Diglucosyl-1,2 distearoylglycerol => 24 CMP + 24 H+ + Stearoyllipoteichoic acid (n=24), linked, unsubstituted  (cytosol)

114. stearoyl-lipoteichoic acid synthesis (n=24), linked, N-acetylglucosamine substituted, EC 2.7.8.-
   24 UDP-N-acetylglucosamine + Stearoyllipoteichoic acid (n=24), linked, unsubstituted => 24 UDP + Stearoyllipoteichoic acid (n=24), linked, N-acetyl-D-glucosamine  (cytosol)

115. stearoyl-lipoteichoic acid synthesis (n=24), linked, glucose substituted, EC 2.4.1.52
   24 UDP-glucose + Stearoyllipoteichoic acid (n=24), linked, unsubstituted => 24 UDP + Stearoyllipoteichoic acid (n=24), linked, glucose substituted  (cytosol)

116. dTDP-6-deoxy-L-mannose:NADP+ 4-oxidoreductase, EC 1.1.1.133
   GDP-L-rhamnose + NADP <=> GDP-4-oxo-L-rhamnose + NADPH + H+  (cytosol)
   Genes: OLA49213.1

117. N-Acetyl-D-glucosamine(anhydrous)N-Acetylmuramyl-tripeptide amidase
   N-Acetyl-D-glucosamine(anhydrous)N-Acetylmuramyl-tripeptide + H2O <=> L-alanine-D-glutamate-meso-2,6-diaminoheptanedioate + N-Acetyl-D-glucosamine(anhydrous)N-Acetylmuramic acid  (cytosol)
   Genes: OLA50481.1 or OLA50297.1

118. anhydrous-N-Acetylmuramyl-tripeptide amidase
   1,6-anhydrous-N-Acetylmuramyl-tripeptide + H2O <=> 1,6-anhydrous-N-Acetylmuramate + L-alanine-D-glutamate-meso-2,6-diaminoheptanedioate  (cytosol)
   Genes: OLA50481.1 or OLA50297.1

119. anhydrous-N-Acetylmuramyl-tetrapeptide amidase
   1,6-anhydrous-N-Acetylmuramyl-tetrapeptide + H2O <=> L-alanine-D-glutamate-meso-2,6-diaminoheptanedioate-D-alanine + 1,6-anhydrous-N-Acetylmuramate  (cytosol)
   Genes: OLA50481.1 or OLA50297.1

120. N-Acetyl-D-glucosamine(anhydrous)N-Acetylmuramyl-tetrapeptide amidase
   N-Acetyl-D-glucosamine(anhydrous)N-Acetylmuramyl-tetrapeptide + H2O <=> L-alanine-D-glutamate-meso-2,6-diaminoheptanedioate-D-alanine + N-Acetyl-D-glucosamine(anhydrous)N-Acetylmuramic acid  (cytosol)
   Genes: OLA50481.1 or OLA50297.1

121. fatty-acid--CoA ligase (hexadecenoate), peroxisomal
   ATP + CoA + hexadecenoate => Hexadecenoyl-CoA + PPi + AMP  (cytosol)
   Genes: OLA50254.1

122. ATP:D-fructose 6-phosphotransferase, EC 2.7.1.1, 2.7.1.4
   D-Fructose + ATP => ADP + H+ + D-fructose-6-phosphate  (cytosol)
   Genes: OLA49018.1

123. D-glucose-6-phosphate aldose-ketose-isomerase, EC 5.3.1.9
   D-glucose-6-phosphate <=> D-fructose-6-phosphate  (cytosol)
   Genes: OLA49052.1

124. isoheptadecanoyl-UDP-glucosyltransferase (monoglucosyl)
   1,2-Diisoheptadecanoyl-sn-glycerol + UDP-glucose <=> Monoglucosyl-1,2 diisoheptadecanoylglycerol + UDP  (cytosol)
   Genes: OLA51557.1

125. isoheptadecanoyl-UDP-glucosyltransferase (diglucosyl)
   UDP-glucose + Monoglucosyl-1,2 diisoheptadecanoylglycerol <=> Diglucosyl-1,2 diisoheptadecanoylglycerol + UDP  (cytosol)
   Genes: OLA51557.1

126. 1-octadec-7-enoyl-sn-glycerol 3-phosphate O-acyltransferase (n-C18:1), EC 2.3.1.51
   Octadecenoyl-ACP + 1-octadec-11-enoyl-sn-glycerol 3-phosphate + H+ => 1,2-dioctadec-11-enoyl-sn-glycerol 3-phosphate + ACP  (cytosol)
   Genes: OLA51117.1

127. CDP-diacylglycerol synthetase (n-C18:1), EC 2.7.7.41
   CTP + 1,2-dioctadec-11-enoyl-sn-glycerol 3-phosphate => PPi + H+ + CDP-1,2-dioctadec-11-enoylglycerol  (cytosol)
   Genes: OLA50460.1

128. L-Lactate dehydrogenase (menaquinone), EC 1.1.2.3
   Menaquinone 8 + L-Lactate => Menaquinol 8 + Pyruvate  (cytosol)
   Genes: OLA50059.1 or OLA48776.1

129. FACOAL140(ISO), EC 6.2.1.3
   fa1 + ATP + CoA => PPi + AMP + fa1coa  (cytosol)
   Genes: OLA50254.1

130. isotetradecanoyl-1-acylglycerol-3-phosphate O-acyltransferase, EC 2.3.1.51
   fa1coa + 1-isotetradecanoyl-sn-glycerol 3-phosphate => CoA + H+ + 1,2-diisotetradecanoyl-sn-glycerol 3-phosphate  (cytosol)
   Genes: OLA51117.1

131. isotetradecanoyl-phosphatidate cytidylyltransferase, EC 2.7.7.41
   1,2-diisotetradecanoyl-sn-glycerol 3-phosphate + CTP => PPi + H+ + CDP-1,2-diisotetradecanoylglycerol  (cytosol)
   Genes: OLA50460.1

132. 1-octadecanoyl-sn-glycerol 3-phosphate O-acyltransferase (n-C18:0), EC 2.3.1.51
   Octadecanoyl-ACP + 2 H+ + 1-octadecanoyl-sn-glycerol 3-phosphate => ACP + 1,2-dioctadecanoyl-sn-glycerol 3-phosphate  (cytosol)
   Genes: OLA51117.1

133. PPTT, EC 2.5.1.-, 2.5.1.33
   Isopentenyldiphosphate + pendp => PPi + H+ + all-trans-Hexaprenyl diphosphate  (cytosol)
   Genes: OLA48838.1

134. trans-hexaprenyltranstransferase, EC 2.5.1.-, 2.5.1.30
   Isopentenyldiphosphate + all-trans-Hexaprenyl diphosphate => all-trans-Heptaprenyl diphosphate + PPi + H+  (cytosol)
   Genes: OLA48838.1

135. rxn12008, EC 2.5.1.-
   Isopentenyldiphosphate + all-trans-Heptaprenyl diphosphate => Farnesylfarnesylgeraniol + PPi + H+  (cytosol)

136. FACOAL170(ISO), EC 6.2.1.3
   fa11 + ATP + CoA => PPi + AMP + fa11coa  (cytosol)
   Genes: OLA50254.1

137. isoheptadecanoyl-1-acylglycerol-3-phosphate O-acyltransferase, EC 2.3.1.51
   fa11coa + 1-isoheptadecanoyl-sn-glycerol 3-phosphate => 1,2-diisoheptadecanoyl-sn-glycerol 3-phosphate + CoA + H+  (cytosol)
   Genes: OLA51117.1

138. isoheptadecanoyl-phosphatidate cytidylyltransferase, EC 2.7.7.41
   CTP + 1,2-diisoheptadecanoyl-sn-glycerol 3-phosphate => PPi + H+ + CDP-1,2-diisoheptadecanoylglycerol  (cytosol)
   Genes: OLA50460.1

139. isohexadecanoyl-UDP-glucosyltransferase (monoglucosyl)
   1,2-Diisohexadecanoyl-sn-glycerol + UDP-glucose <=> UDP + Monoglucosyl-1,2 diisohexadecanoylglycerol  (cytosol)
   Genes: OLA51557.1

140. isohexadecanoyl-UDP-glucosyltransferase (diglucosyl)
   Monoglucosyl-1,2 diisohexadecanoylglycerol + UDP-glucose <=> Diglucosyl-1,2 diisohexadecanoylglycerol + UDP  (cytosol)
   Genes: OLA51557.1

141. palmitoyl-UDP-glucosyltransferase (monoglucosyl)
   1,2-Diacyl-sn-glycerol dihexadecanoyl + UDP-glucose <=> UDP + Monoglucosyl-1,2 dipalmitoylglycerol  (cytosol)
   Genes: OLA51557.1

142. palmitoyl-UDP-glucosyltransferase (diglucosyl)
   Monoglucosyl-1,2 dipalmitoylglycerol + UDP-glucose <=> Diglucosyl-1,2 dipalmitoylglycerol + UDP  (cytosol)
   Genes: OLA51557.1

143. FACOAL150(ISO), EC 6.2.1.3
   fa3 + ATP + CoA => PPi + AMP + fa3coa  (cytosol)
   Genes: OLA50254.1

144. isopentadecanoyl-1-acylglycerol-3-phosphate O-acyltransferase, EC 2.3.1.51
   fa3coa + 1-isopentadecanoyl-sn-glycerol 3-phosphate => 1,2-diisopentadecanoyl-sn-glycerol 3-phosphate + CoA + H+  (cytosol)
   Genes: OLA51117.1

145. isopentadecanoyl-phosphatidate cytidylyltransferase, EC 2.7.7.41
   CTP + 1,2-diisopentadecanoyl-sn-glycerol 3-phosphate => PPi + H+ + CDP-1,2-diisopentadecanoylglycerol  (cytosol)
   Genes: OLA50460.1

146. Dihydrolipoamide:NAD+ oxidoreductase, EC 1.8.1.4
   NAD + Dihydrolipoamide <=> NADH + H+ + Lipoamide  (cytosol)
   Genes: OLA52253.1 or OLA51093.1 or OLA50496.1 or OLA52082.1

147. murein D,D-endopeptidase (murein4px4px4p) (periplasm)
   three disacharide linked murein units (tetrapeptide crosslinked tetrapeptide (A2pm->D-ala) & tetrapeptide corsslinked tetrapeptide (A2pm->D-ala)) (middle of chain) + H2O <=> three disacharide linked murein units (tetrapeptide crosslinked tetrapeptide (A2pm->D-ala), one uncrosslinked tetrapaptide) (middle of chain)  (cytosol)
   Genes: OLA51122.1 or OLA51089.1 or OLA49050.1 or OLA51738.1

148. myristoyl-1-acylglycerol-3-phosphate O-acyltransferase, EC 2.3.1.51
   H+ + Myristoyl-CoA + 1-tetradecanoyl-sn-glycerol 3-phosphate => CoA + 1,2-ditetradecanoyl-sn-glycerol 3-phosphate  (cytosol)
   Genes: OLA51117.1

149. adenylate kinase (Inorganic triphosphate)
   Triphosphate + AMP <=> ADP + PPi  (cytosol)
   Genes: OLA49077.1

150. isopentadecanoyl-UDP-glucosyltransferase (monoglucosyl)
   1,2-Diisopentadecanoyl-sn-glycerol + UDP-glucose <=> UDP + Monoglucosyl-1,2 diisopentadecanoylglycerol  (cytosol)
   Genes: OLA51557.1

151. isopentadecanoyl-UDP-glucosyltransferase (diglucosyl)
   Monoglucosyl-1,2 diisopentadecanoylglycerol + UDP-glucose <=> Diglucosyl-1,2 diisopentadecanoylglycerol + UDP  (cytosol)
   Genes: OLA51557.1

152. Maltodextrin phosphorylase (maltohexaose)
   Phosphate + Maltohexaose <=> Glucose-1-phosphate + Maltopentaose  (cytosol)
   Genes: OLA52258.1

153. Maltodextrin phosphorylase (maltopentaose)
   Maltopentaose + Phosphate <=> Glucose-1-phosphate + Maltotetraose  (cytosol)
   Genes: OLA52258.1

154. 1,4-alpha-glucan-branching enzyme
   Phosphate + Glycogen <=> Glucose-1-phosphate + glycogen(n-1)  (cytosol)
   Genes: OLA52258.1

155. glycogen synthase (ADPGlc), EC 2.4.1.21
   glycogen(n-1) + ADPglucose <=> Glycogen + ADP  (cytosol)
   Genes: OLA52257.1

156. myristoyl-UDP-glucosyltransferase (monoglucosyl)
   1,2-Diacyl-sn-glycerol ditetradecanoyl + UDP-glucose <=> UDP + Monoglucosyl-1,2 dimyristoylglycerol  (cytosol)
   Genes: OLA51557.1

157. myristoyl-UDP-glucosyltransferase (diglucosyl)
   Monoglucosyl-1,2 dimyristoylglycerol + UDP-glucose <=> Diglucosyl-1,2 dimyristoylglycerol + UDP  (cytosol)
   Genes: OLA51557.1

158. fatty-acid--CoA ligase (octadecenoate)
   octadecenoate + ATP + CoA => Octadecenoyl-CoA + PPi + AMP  (cytosol)
   Genes: OLA50254.1

159. Nucleoside triphosphate pyrophosphorylase (dttp), EC 3.6.1.-
   H2O + TTP => PPi + 2 H+ + dTMP  (cytosol)
   Genes: OLA52234.1

160. rxn04132
   5-Hydroxyisourate + H2O => CO2 + H+ + (R)-Allantoin  (cytosol)

161. rxn04133
   H2O + 5-Hydroxyisourate => Allantoin + CO2 + H+  (cytosol)

162. RXN-13329
   Glyoxalate + NH3 => Iminoglycine + H2O  (cytosol)

163. O-Succinylbenzoyl-CoA 1,4-dihydroxy-2-naphthoate-lyase, EC 4.1.3.36
   Succinylbenzoyl-CoA => CoA + 1-4-Dihydroxy-2-naphthoate  (cytosol)

164. biotin synthase
   2 S + Dethiobiotin => H+ + BIOT + H2S  (cytosol)

165. TECA4S
   30 UDP-N-acetyl-D-galactosamine + H2O + 30 UDP-glucose => 30 UDP + 30 H+ + 30 UMP + tcam  (cytosol)

166. fumarate reductase, EC 1.3.99.1
   Fumarate + 2-Demethylmenaquinol 8 => Succinate + 2-Demethylmenaquinone 8  (cytosol)

167. diacylglycerol kinase (n-C18:0), EC 2.7.1.107
   ATP + 1,2-Diacyl-sn-glycerol dioctadecanoyl => ADP + 1,2-dioctadecanoyl-sn-glycerol 3-phosphate  (cytosol)

168. Adenosine 3',5'-bisphosphate 3'-phosphohydrolase, EC 3.1.3.7
   H2O + Adenosine 3-5-bisphosphate => Phosphate + AMP  (cytosol)

169. CDP-glycerol:poly(glycerophosphate) glycerophosphotransferase, EC 2.7.8.12
   45 CDPglycerol + N-Acetyl-beta-D-mannosaminyl-1,4-N-acetyl-D- glucosaminyldiphosphoundecaprenol => 45 CMP + 45 H+ + Prenol-45n teichoic acid  (cytosol)

170. Poly(glycerol-phosphate) alpha-glucosyltransferase, EC 2.4.1.52
   Prenol-45n teichoic acid + 45 UDP-glucose => 45 UDP + Prenol-45n teichoic acid-glucose substituted  (cytosol)

171. uridine phosphorylase
   Phosphate + Deoxyuridine => Uracil + Ribose 1-phosphate  (cytosol)

172. RXN-7678
   NADP + Chlorophyll b => NADPH + O2 + 7(1)-Hydroxychlorophyll a  (cytosol)

173. O3-acetyl-L-serine:thiosulfate 2-amino-2-carboxyethyltransferase (reducing, L-cysteine-forming), EC 2.5.1.47, 2.5.1.49
   H2S2O3 + O-Acetyl-L-serine + trdrd => Acetate + Sulfite + L-Cysteine + H+ + trdox  (cytosol)
   Genes: OLA51560.1 or OLA49017.1

174. NTRARz
   Nitrite + H2O + trdox => Nitrate + trdrd  (cytosol)